One subsystem of AGORA2 Serratia marcescens WW4, a genome-scale metabolic model of Serratia marcescens WW4, version 2.01: 4 reactions and 3 genes.

reaction | equation | compartment | EC | gene rule | PMID
Dimethylallyltranstransferase | Dimethylallyl diphosphate + Isopentenyl diphosphate -> Geranyl diphosphate + Diphosphate | cytosol | 2.5.1.1 | unknown gene and SMWW4_RS02165 and unknown gene and SMWW4_RS05225 | -
Geranyltranstransferase | Geranyl diphosphate + Isopentenyl diphosphate -> Farnesyl diphosphate + Diphosphate | cytosol | 2.5.1.10 | SMWW4_RS05225 and unknown gene and SMWW4_RS02165 and unknown gene | -
Farnesyltranstransferase | Farnesyl diphosphate + Isopentenyl diphosphate -> 2-trans,6-trans,10-trans-geranylgeranyl diphosphate(3-) + Diphosphate | cytosol | 2.5.1.29 | SMWW4_RS02165 | -
Farnesyltranstransferase (Trans, Trans, Cis-Geranylgeranyl Diphosphate-Generating) | Farnesyl diphosphate + Isopentenyl diphosphate -> Diphosphate + trans,trans,cis-Geranylgeranyl diphosphate | cytosol | 2.5.1.- | SMWW4_RS19700 | -

Genes: SMWW4_RS02165, SMWW4_RS05225, SMWW4_RS19700

Subsystem: Cholesterol metabolism